A KEGG organism pathway
Organism: Bacillus subtilis subsp. subtilis RO-NN-1 (Prokaryotes > Bacteria > Bacilli > Bacillus)
Projected from a reference pathway through KEGG orthologs, so not all of it need apply to this organism.

Reactions:
- 5-Oxoproline => L-Glutamate. ATP + 5-Oxoproline + 2 H2O <=> ADP + Orthophosphate + L-Glutamate (R00251, EC 3.5.2.9). Catalysed by 5-oxoprolinase (ATP-hydrolysing) subunit A: I33_0466.
- Glutathione => Glutathione disulfide. Hydrogen peroxide + 2 Glutathione <=> Glutathione disulfide + 2 H2O (R00274, EC 1.11.1.9). Catalysed by glutathione peroxidase: I33_2248.
- Glutathione => Cys-Gly + L-Glutamate. Glutathione + H2O <=> Cys-Gly + L-Glutamate (R00494, EC 3.4.19.13). Catalysed by gamma-glutamyltranspeptidase / glutathione hydrolase: I33_2063.
- Cys-Gly => Glycine + L-Cysteine. Cys-Gly + H2O <=> L-Cysteine + Glycine (R00899, EC 3.4.11.1). Catalysed by leucyl aminopeptidase: I33_3296.
- Glutathione + L-Amino acid => (5-L-Glutamyl)-L-amino acid + Cys-Gly. Glutathione + L-Amino acid <=> Cys-Gly + (5-L-Glutamyl)-L-amino acid (R01262, EC 2.3.2.2). Catalysed by gamma-glutamyltranspeptidase / glutathione hydrolase: I33_2063.
- R-S-Glutathione => R-S-Cysteinylglycine + L-Glutamate. R-S-Glutathione + H2O <=> R-S-Cysteinylglycine + L-Glutamate (R03916, EC 2.3.2.2). Catalysed by gamma-glutamyltranspeptidase / glutathione hydrolase: I33_2063.
- R-S-Cysteinylglycine => S-Substituted L-cysteine + Glycine. R-S-Cysteinylglycine + H2O <=> S-Substituted L-cysteine + Glycine (R04951, EC 3.4.11.1). Catalysed by leucyl aminopeptidase: I33_3296.
- NADP+ => NADPH. Isocitrate + NADP+ <=> 2-Oxoglutarate + CO2 + NADPH + H+ (R00267, EC 1.1.1.42). Catalysed by isocitrate dehydrogenase: icd (I33_2971).
- NADP+ => NADPH. 6-Phospho-D-gluconate + NADP+ <=> D-Ribulose 5-phosphate + CO2 + NADPH + H+ (R01528, EC 1.1.1.44). Catalysed by 6-phosphogluconate dehydrogenase: I33_4173, I33_2463, I33_2661.
- NADP+ => NADPH. beta-D-Glucose 6-phosphate + NADP+ <=> D-Glucono-1,5-lactone 6-phosphate + NADPH + H+ (R02736, EC 1.1.1.363, 1.1.1.49). Catalysed by glucose-6-phosphate 1-dehydrogenase: zwf (I33_2461).
- Putrescine => Spermidine. S-Adenosylmethioninamine + Putrescine <=> 5'-Methylthioadenosine + Spermidine (R01920, EC 2.5.1.16). Catalysed by spermidine synthase: speE (I33_3895).
- Cadaverine => Aminopropylcadaverine. S-Adenosylmethioninamine + Cadaverine <=> 5'-Methylthioadenosine + Aminopropylcadaverine (R08359, EC 2.5.1.16). Catalysed by spermidine synthase: speE.

Compounds on the reference map, across all species:
NADPH; NADP+; Acetyl-CoA; L-Glutamate; Glycine; Glutathione; Ascorbate; L-Ornithine; L-Cysteine; Glutathione disulfide; Putrescine; L-Amino acid; Spermidine; gamma-L-Glutamyl-L-cysteine; Spermine; RX; Cys-Gly; Cadaverine; 5-Oxoproline; Trypanothione; R-S-Glutathione; Trypanothione disulfide; Bis-gamma-glutamylcystine; (5-L-Glutamyl)-L-amino acid; Dehydroascorbate; S-Substituted L-cysteine; S-Substituted N-acetyl-L-cysteine; R-S-Cysteinylglycine; Glutathionylspermidine; Glutathionylspermine; Bis(glutathionyl)spermine; Bis(glutathionyl)spermine disulfide; Aminopropylcadaverine; Glutathionylaminopropylcadaverine; Homotrypanothione; Homotrypanothione disulfide; Tryparedoxin; Tryparedoxin disulfide

Name of this pathway: Glutathione metabolism - Bacillus subtilis subsp. subtilis RO-NN-1
KEGG pathway bsr00480
Class: Metabolism > Metabolism of other amino acids

Related pathways:
- Arginine biosynthesis; Alanine, aspartate and glutamate metabolism; Cysteine and methionine metabolism; Taurine and hypotaurine metabolism; Cyanoamino acid metabolism
